The Consensus Genome-Scale Metabolic Model of Yeast (kaistsystemsbiology/MEResource): Arginine and proline metabolism
Organism: Saccharomyces cerevisiae S288C
33 reactions and 28 genes.
The model file names no subsystems; reactions are grouped by the subsystem or pathway that their identifiers have in BiGG, VMH, KEGG or MetaCyc, so a group may be only a fragment of its pathway.

1. adenosylmethionine decarboxylase (ADMDC), EC 4.1.1.50
   H+ + S-adenosyl-L-methionine => CO2 + S-adenosylmethioninamine  (cytoplasm)
   Genes: SPE2 [YOL052C]
   Evidence: PMID 3087344

2. spermidine synthase (SPMS), EC 2.5.1.16
   putrescine + S-adenosylmethioninamine => 5'-S-methyl-5'-thioadenosine + H+ + spermidine  (cytoplasm)
   Genes: SPE3 [YPR069C]

3. 5'-methylthioadenosine phosphorylase (MTAP), EC 2.4.2.28
   5'-S-methyl-5'-thioadenosine + phosphate => adenine + S-methyl-5-thio-alpha-D-ribose 1-phosphate  (cytoplasm)
   Genes: MEU1 [YLR017W]
   Evidence: PMID 14506228

4. 5-methylthioribose-1-phosphate isomerase (MTRI), EC 5.3.1.23
   S-methyl-5-thio-alpha-D-ribose 1-phosphate <=> S-methyl-5-thio-D-ribulose 1-phosphate  (cytoplasm)
   Genes: MRI1 [YPR118W]
   Evidence: PMID 14506228

5. 5-methylthio-5-deoxy-D-ribulose 1-phosphate dehydratase (MDRPD), EC 4.2.1.109
   S-methyl-5-thio-D-ribulose 1-phosphate => 5-(methylsulfanyl)-2,3-dioxopentyl phosphate + H2O  (cytoplasm)
   Genes: MDE1 [YJR024C]
   Evidence: PMID 14506228

6. spermidine acetyltransferase (SPMDAT1), EC 2.3.1.57
   acetyl-CoA + spermidine => CoA + H+ + N(1)-acetylspermidine  (cytoplasm)

7. amidase (AMID), EC 6.3.5.7
   4-guanidinobutanamide + H2O => 4-guanidinobutanoic acid + ammonium  (cytoplasm)
   Genes: AMD2 [YDR242W] or HER2 [YMR293C]

8. carbamoyl-phosphate synthase (glutamine-hydrolysing) (CBPS), EC 2.1.3.2, 6.3.5.5
   2 ATP + bicarbonate + H2O + L-glutamine => 2 ADP + carbamoyl phosphate + 2 H+ + L-glutamate + phosphate  (cytoplasm)
   Genes: URA2 [YJL130C] and CPA2 [YJR109C] and CPA1 [YOR303W]

9. ornithine carbamoyltransferase (OCBT), EC 2.1.3.3
   carbamoyl phosphate + ornithine => H+ + L-citrulline + phosphate  (cytoplasm)
   Genes: ARG3 [YJL088W]

10. argininosuccinate synthase (ARGSS), EC 6.3.4.5
   ATP + L-aspartate + L-citrulline <=> (N(omega)-L-arginino)succinic acid + AMP + diphosphate + H+  (cytoplasm)
   Genes: ARG1 [YOL058W]
   Evidence: PMID 35347

11. argininosuccinate lyase (ARGSL), EC 4.3.2.1
   (N(omega)-L-arginino)succinic acid <=> fumarate + L-arginine  (cytoplasm)
   Genes: ARG4 [YHR018C]

12. glutamate 5-kinase (GLU5K), EC 2.7.2.11
   ATP + L-glutamate => ADP + L-gamma-glutamyl phosphate  (cytoplasm)
   Genes: PRO1 [YDR300C]

13. glutamate-5-semialdehyde dehydrogenase (G5SD), EC 1.2.1.41
   H+ + L-gamma-glutamyl phosphate + NADPH => L-glutamic 5-semialdehyde + NADP(+) + phosphate  (cytoplasm)
   Genes: PRO2 [YOR323C]

14. L-glutamate 5-semialdehyde dehydratase (G5SADs)
   L-glutamic 5-semialdehyde <=> 1-pyrroline-5-carboxylate + H+ + H2O  (cytoplasm)

15. pyrroline-5-carboxylate reductase (P5CR), EC 1.5.1.2
   1-pyrroline-5-carboxylate + 2 H+ + NADPH => L-proline + NADP(+)  (cytoplasm)
   Genes: PRO3 [YER023W]

16. succinate-semialdehyde dehydrogenase (NADP) (SSALy), EC 1.2.1.16
   H2O + NADP(+) + succinic semialdehyde => 2 H+ + NADPH + succinate  (cytoplasm)
   Genes: UGA2 [YBR006W]
   Evidence: PMID 11031268

17. L-1-pyrroline-3-hydroxy-5-carboxylate dehydrogenase (PHCDm), EC 1.2.1.88
   1-pyrroline-3-hydroxy-5-carboxylic acid + 2 H2O + NAD <=> erythro-4-hydroxy-L-glutamic acid + H+ + NADH  (mitochondrion)
   Genes: PUT2 [YHR037W]

18. L-4-hydroxyglutamate semialdehyde dehydrogenase (4HGLSDm), EC 1.2.1.88
   H2O + L-4-hydroxyglutamic semialdehyde + NAD <=> erythro-4-hydroxy-L-glutamic acid + 2 H+ + NADH  (mitochondrion)
   Genes: PUT2 [YHR037W]

19. L-erythro-4-hydroxyglutamate:2-oxoglutarate aminotransferase (EHGLATm), EC 2.6.1.1
   2-oxoglutarate + erythro-4-hydroxy-L-glutamic acid => 4-hydroxy-2-oxoglutarate + L-glutamate  (mitochondrion)
   Genes: AAT1 [YKL106W]

20. acteylornithine transaminase (ACOTAim), EC 2.6.1.11
   2-acetamido-5-oxopentanoate + L-glutamate => 2-oxoglutarate + N(2)-acetyl-L-ornithine  (mitochondrion)
   Genes: ARG8 [YOL140W]

21. ornithine transacetylase (ORNTACim), EC 2.3.1.1, 2.3.1.35
   L-glutamate + N(2)-acetyl-L-ornithine => N-acetyl-L-glutamate + ornithine  (mitochondrion)
   Genes: ARG7 [YMR062C]

22. acetylglutamate kinase (ACGKm), EC 1.2.1.38, 2.7.2.8
   ATP + N-acetyl-L-glutamate => ADP + N-acetyl-L-gamma-glutamyl phosphate  (mitochondrion)
   Genes: ARG56 [YER069W]

23. L-erythro-4-hydroxyglutamate:2-oxoglutarate aminotransferase (EHGLAT), EC 2.6.1.1
   2-oxoglutarate + erythro-4-hydroxy-L-glutamic acid => 4-hydroxy-2-oxoglutarate + L-glutamate  (cytoplasm)
   Genes: AAT2 [YLR027C]

24. L-erythro-4-hydroxyglutamate:2-oxoglutarate aminotransferase (EHGLATp), EC 2.6.1.1
   2-oxoglutarate + erythro-4-hydroxy-L-glutamic acid => 4-hydroxy-2-oxoglutarate + L-glutamate  (peroxisome)
   Genes: AAT2 [YLR027C]

25. L-hydroxyproline reductase (NADP) (r_0687), EC 1.5.1.2
   1-pyrroline-3-hydroxy-5-carboxylic acid + 2 H+ + NADPH => NADP(+) + trans-4-hydroxy-L-proline  (cytoplasm)
   Genes: PRO3 [YER023W]

26. ornithine decarboxylase (ORNDC), EC 4.1.1.17
   H+ + ornithine => CO2 + putrescine  (cytoplasm)
   Genes: SPE1 [YKL184W]

27. ornithine transaminase (ORNTA), EC 2.6.1.13
   2-oxoglutarate + ornithine => L-glutamate + L-glutamic 5-semialdehyde  (cytoplasm)
   Genes: CAR2 [YLR438W]

28. proline oxidase (NAD) (r_0940), EC 1.5.5.2
   FAD + L-proline => 1-pyrroline-5-carboxylate + FADH2  (mitochondrion)
   Genes: PUT1 [YLR142W]

29. L-1-pyrroline-3-hydroxy-5-carboxylate spontaneous conversion to L-4-hydroxyglutamate semialdehyde (PHCHGSm)
   1-pyrroline-3-hydroxy-5-carboxylic acid + H+ + H2O => L-4-hydroxyglutamic semialdehyde  (mitochondrion)

30. 4-aminobutanal:NAD+ 1-oxidoreductase; 4-aminobutyraldehyde:NAD+ oxidoreductase (ABUTD), EC 1.2.1.3
   4-aminobutanal + H2O + NAD => gamma-aminobutyrate + 2 H+ + NADH  (cytoplasm)
   Genes: HFD1 [YMR110C]

31. 4-aminobutyrate transaminase (ABTA), EC 2.6.1.19
   2-oxoglutarate + gamma-aminobutyrate => L-glutamate + succinic semialdehyde  (cytoplasm)
   Genes: UGA1 [YGR019W]
   Evidence: PMID 10590462

32. N4-Acetylaminobutanal:NAD+ oxidoreductase (NABTNO), EC 1.2.1.3
   H2O + NAD + N4-Acetylaminobutanal <=> 2 H+ + NADH + 4-Acetamidobutanoate  (cytoplasm)
   Genes: HFD1 [YMR110C]

33. R07420 (r_4363)
   N-phosphocreatine => phosphate + creatinine  (cytoplasm)